Exchange and demand reactions in an organism or community that the file does not name
Subsystem of SRR9220459.asm1 (Gibbons-Lab/2021_microbiome_course_data), a genome-scale metabolic model of an organism or community that the file does not name. It holds 248 reactions.

Boundary reactions, cytosol, leaves the system: 2-Octaprenyl-6-hydroxyphenol; P-Cresol; Siroheme.

Boundary reactions, extracellular space, both ways: 1,5-Diaminopentane; 2,3-diaminopropionate; 2,5-diketo-D-gluconate; 2-Aminoethylphosphonate; 2 Hydroxymethyl phenol; N 2 methyl 3 5 dinitrophenyl 4 methyl 3 5 dinitroaniline; 2 methylpropanoic acid; 2-Phosphoglycolate; N N bis 3 5 dinitrotolyl amine; 3-Methylbutanoic acid; 3 methylbutanoic acid; 4-Aminobutanoate; 4-Amino-5-hydroxymethyl-2-methylpyrimidine; 4-Hydroxy-benzyl alcohol; Trans 4 Hydroxy L proline; 5'-deoxyribose; 6-Phospho-D-gluconate; L-alanine-L-glutamate; Alpha L Arabinan; L-Cysteate; 4-aminobenzoate-glutamate; L Arabinitol; Acetate; Acetaldehyde; N-Acetyl-D-glucosamine; N-Acetyl-D-mannosamine; N-Acetylneuraminate; R Acetoin; Acetamide; Adenine; D-Alanine; L-Alanine; D-Alanyl-D-alanine; N-Acetyl-D-glucosamine(anhydrous)N-Acetylmuramic acid; L-Arabinose; Alpha-L-Arabinan (3 subunits); Arbutin; L-Arginine; L-Ascorbate; L-Asparagine; Arsenite; L-Aspartate; Beta Alaninamide; Biotin; Butyrate (n-C4:0); Benzoate; Benzyl alcohol; Calcium; L-Carnosine; Cellobiose; Cys Gly; Choline; Choline sulfate; N,N'-diacetylchitobiose; Citrate; Chloride; Carboxymycobactin T (R=8 carbon, final carbon is carboxyl group); CO2; Carbon monoxide; Co2+; L-Carnitine; Creatinine; Copper; Hydrogen cyanide; L-Cysteine; Decanoate (n-C10:0); Deoxycytidine; Dextrin; 4,5-dihydroxy-2,3-pentanedione; Deoxyribose; 1-deoxy-D-xylulose; Enterochelin; Ethanolamine; Fe2+; Iron (Fe3+); Fe(III)dicitrate; Ferrypyoverdine P putida KT2440 specific; Fe-enterobactin; Folate; Formate; N-Formimidoyl-L-glutamate; Formamide; D-Fructose; L-Fucose; Fumarate; Sn-Glycero-3-phosphocholine; Glycerophosphoglycerol; Sn-Glycero-3-phospho-1-inositol; Glycerophosphoserine; Beta D-Galactose; D-Galactose; Galactomannan(n=4 repeat units mannose, alpha-1,4 man); Galactomannan(n=6 repeat units mannose, alpha-1,4 man); Galactitol; D-Glucosamine; Glycolaldehyde; D-Glucose; Alpha D-glucose; Glucomannan (n=4 repeat units, glc beta-1,4 man); Glucomannan (n=6 repeat units, glc beta-1,4 man); D-Glucuronate; L-Glutamine; L-Glutamate; Beta-1,3/1,4-glucan (Barley, n=4, Glc beta1->3,4 Glc); Beta-1,3/1,4-glucan (Barley, n=6, Glc beta1->3,4 Glc); Glycine; Glycine betaine; Glycerol 2-phosphate; Glycerol 3-phosphate; Glycerol; Glycolate; Glycylglycine; Reduced glutathione; Guanine; Hydrogen; H2O; Hydrogen sulfide; H+; Hydroxylamine; Bicarbonate; Hexanesulfonate; L-Histidine; Hydroquinone; Hexanoate (n-C6:0); Hypoxanthine; Isobutanol; L-Isoleucine; Indole 3 acetate; Indole; Myo-Inositol; Iron bound extracellular staphyloferrin A; Iron bound extracellular staphyloferrin B; Potassium; L-Lactate; Lactose; L-Leucine; Laminaribiose; L-Lysine; M-Xylene; Alpha Methyl D glucoside; D-Malate; L-Malate; Maltose; Maltoheptaose; Maltohexaose; Maltotriose; Maltotetraose; D-Mannose; Mannobiose (beta-1,4); 2(alpha-D-Mannosyl)-D-glycerate.

Boundary reactions, extracellular space, both ways: Mannotetraose; Beta Methylglucoside; Melibiose; Methanol; D-Methionine; L-Methionine; L methionine R oxide; L Methionine S oxide; L-methionine-R-sulfoxide; L-Methionine Sulfoxide; Magnesium; Manganese; D-Mannitol 1-phosphate; D-Mannitol; Molybdate; Methanesulfonate; Nitrogen; Nicotinate; Nicotinamide; Ammonium; Nitrite; Nitrate; Nitric oxide; O2; Octadecenoate (n-C18:1); Octanoate (n-C8:0); Ornithine; Oxalate; P-methyltoluene; Phenylacetaldehyde; Phenylethyl alcohol; Phenethylamine; L-Phenylalanine; Protoheme; Phosphate; (R)-Pantothenate; Propionate (n-C3:0); Propanoyl phosphate; Diphosphate; 1-Propanol; L-Proline; L-Prolinylglycine; Proline-histidine-glutamine tripeptide; Putrescine; Pyridoxamine; Pyoverdine P putida specific; Pyruvate; Raffinose; D-Ribose; Riboflavin C17H20N4O6; L-Rhamnose; Sulfur; Salicylate; Salmochelin-S4; Salmochelin-S4-Fe-III; Salicin; D-Sorbitol; Selenate; D-Serine; L-Serine; Serine-glutamine-glycine tripeptide; Selenite; Sulfate; Spermidine; Staphyloferrin A; Staphyloferrin B; Succinate; Sucrose; D-tartrate; L-tartrate; Taurine; Thiocyanate; Tetrathionate; Tagatose; Thiamin; L-Threonine; Thymine; 2 4 6 Trinitrotoluene; Toluene; Trehalose; L-Tryptophan; Thiosulfate; L-Tyrosine; Undecaprenyl diphosphate; Undecaprenyl phosphate; Uracil; Urate; Urea; L-Valine; Xanthine; Xylotriose; D-Xylose; Xylan (4 backbone units, 1 glcur side chain); Xylobiose; Zinc.